# Integrated stress response (ISR) signaling pathway - Chlamydia trachomatis E/SotonE8
KEGG pathway ctrs04156
Organism: Chlamydia trachomatis E/SotonE8 (Prokaryotes > Bacteria > Chlamydiota > Chlamydia)
Projected from a reference pathway through KEGG orthologs, so not all of it need apply to this organism.
Class: Cellular Processes > Cell growth and death

Genes
SOTONE8_00218: tRNA-Met [K14230]
SOTONE8_00219: tRNA-Met [K14230]
SOTONE8_00346: tRNA-Met [K14230]
SOTONE8_00422: molecular chaperone DnaK [K04043]
SOTONE8_00112: chaperonin GroEL [K04077; EC 5.6.1.7]
